De Novo Triacylglycerol Biosynthesis TG(a-25:0/i-20:0/13:0) (SMP0039492, PW040396)

Organism: Homo sapiens
Category: Metabolic

Summary:
A triglyceride (TG, triacylglycerol, TAG, or triacylglyceride) is an ester derived from glycerol and three fatty acids. Triglycerides are the main constituents of body fat in humans and other animals, as well as vegetable fat. They are also present in the blood to enable the bidirectional transference of adipose fat and blood glucose from the liver, and are a major component of human skin oils. (Wikipedia) De novo biosynthesis of triglycerides is also known as the phosphatidic acid pathway, and it is mainly associated with the liver and adipose tissue. All membrane-localized enzymes are coloured dark green in the image. First, dihydroxyacetone phosphate (or glycerone phosphate) from glycolysis is used by the cytosolic enzyme glycerol-3-phosphate dehydrogenase [NAD(+)] to synthesize sn-glycerol 3-phosphate. Second, the mitochondrial outer membrane enzyme glycerol-3-phosphate acyltransferase esterifies an acyl-group to the sn-1 position of sn-glycerol 3-phosphate to form 1-acyl-sn-glycerol 3-phosphate (lysophosphatidic acid or LPA). The next three steps are localized to the endoplasmic reticulum membrane. The enzyme 1-acyl-sn-glycerol-3-phosphate acyltransferase converts LPA into phosphatidic acid (1,2-diacyl-sn-glycerol 3-phosphate) by esterifying an acyl-group to the sn-2 position of the glycerol backbone. Next, magnesium-dependent phosphatidate phosphatase catalyzes the conversion of phosphatidic acid into diacylglycerol. Last, the enzyme diacylglycerol O-acyltransferase synthesizes triacylglycerol from diacylglycerol and a fatty acyl-CoA.

Proteins:
Glycerol-3-phosphate acyltransferase 1, mitochondrial (GPAM, Q9HCL2); Glycerol-3-phosphate dehydrogenase [NAD(+)], cytoplasmic (GPD1, P21695); 1-acyl-sn-glycerol-3-phosphate acyltransferase alpha (AGPAT1, Q99943); Diacylglycerol O-acyltransferase 1 (DGAT1, O75907); Phosphatidate phosphatase LPIN1 (LPIN1, Q14693)

Metabolites:
Anteisopentacosanoyl-CoA; Coenzyme A; DG(a-25:0/i-20:0/0:0); Dihydroxyacetone phosphate; Glycerol 3-phosphate; Hydrogen Ion; Isoeicosanoyl-CoA; LPA(a-25:0/0:0); NAD; NADH; PA(a-25:0/i-20:0); Phosphate; TG(a-25:0/i-20:0/13:0); Tridecanoyl-CoA; Water

Steps:
1. NADH + Dihydroxyacetone phosphate + Hydrogen Ion => NAD + Glycerol 3-phosphate; catalyst: Glycerol-3-phosphate dehydrogenase [NAD(+)], cytoplasmic (GPD1)
2. Anteisopentacosanoyl-CoA + Glycerol 3-phosphate => Coenzyme A + LPA(a-25:0/0:0); catalyst: Glycerol-3-phosphate acyltransferase 1, mitochondrial (GPAM)
3. LPA(a-25:0/0:0) + Isoeicosanoyl-CoA => Coenzyme A + PA(a-25:0/i-20:0); catalyst: 1-acyl-sn-glycerol-3-phosphate acyltransferase alpha (AGPAT1)
4. PA(a-25:0/i-20:0) + Water => DG(a-25:0/i-20:0/0:0) + Phosphate; catalyst: Phosphatidate phosphatase LPIN1 (LPIN1)
5. DG(a-25:0/i-20:0/0:0) + Tridecanoyl-CoA => TG(a-25:0/i-20:0/13:0) + Coenzyme A; catalyst: Diacylglycerol O-acyltransferase 1 (DGAT1)

Linked pathways:
Glycolysis via Dihydroxyacetone phosphate

References:
PMID 18238778, PMID 21873652, PMID 16214399, PMID 8944226, PMID 24549054, PMID 7772607, PMID 14702039, PMID 17974005